1550024.413 (emmamglass/ProbioticsAndWomensHealth): Glycine, serine and threonine metabolism
Organism: Ruthenibacterium lactatiformans
19 reactions and 30 genes.
The model file names no subsystems; reactions are grouped by the subsystem or pathway that their identifiers have in BiGG, VMH, KEGG or MetaCyc, so a group may be only a fragment of its pathway.
Identifiers like tprf:A3L09_10495 are KEGG genes, often of other species, which seem to stand in for this genome's matching genes.

1. Phosphoglycerate Dehydrogenase (rxn31801_c), EC 1.1.1.95
   NAD + 3-Phosphoglycerate <=> NADH + H+ + 3-Phosphonooxypyruvate  (cytosol)
   Genes: tprf:A3L09_10495 or fpr:FP2_25010 or obj:EIO64_04060 or ges:VT84_30060 or atu:Atu5399

2. 3Php Transaminase (rxn20630_c), EC 2.6.1.52
   phosphoserine + 2-Oxoglutarate <=> 3-Phosphonooxypyruvate + L-Glutamate  (cytosol)
   Genes: fpa:FPR_01900

3. L-2,4-diaminobutyrate:2-oxoglutarate 4-aminotransferase (rxn04786_c), EC 2.6.1.-, 2.6.1.76
   L-Glutamate + L-Aspartate4-semialdehyde <=> L-2,4-Diaminobutyrate + 2-Oxoglutarate  (cytosol)
   Genes: bma:BMAA1647 or thk:CCZ27_04215

4. Cystathionine gamma-lyase (rxn33507_c), EC 4.4.1.1
   Cystathionine + H2O => NH3 + L-Cysteine + 2-Oxobutyrate  (cytosol)
   Genes: acj:ACAM_0776

5. R09800 (rxn16641_c), EC 3.5.4.44
   Ectoine + H2O <=> (2S)-2-acetamido-4-aminobutanoate  (cytosol)
   Genes: rhc:RGUI_3313 or nno:NONO_c26800 or hli:HLI_13335

6. ATP:L-homoserine O-phosphotransferase (rxn38153_c), EC 2.7.1.39
   ATP + L-Homoserine => O-Phospho-L-homoserine + ADP + H+  (cytosol)
   Genes: hsw:Hsw_PA0101 or fpra:CG447_02565

7. O-Phospho-L-homoserine phospho-lyase (adding water) (rxn31088_c), EC 4.2.3.1, 4.2.99.2
   H2O + O-Phospho-L-homoserine => L-Threonine + Phosphate  (cytosol)
   Genes: fpa:FPR_31290

8. L-serine dehydratase (rxn30143_c), EC 4.3.1.19
   L-Threonine => NH3 + 2-Oxobutyrate  (cytosol)
   Genes: amic:Ami3637_06960

9. Homoserine Dehydrogenase (rxn27933_c), EC 1.1.1.3
   NAD + L-Homoserine <=> NADH + H+ + L-Aspartate4-semialdehyde  (cytosol)
   Genes: fpr:FP2_05690

10. Aspartate-Semialdehyde Dehydrogenase (rxn33374_c), EC 1.2.1.11
   4-Phospho-L-aspartate + NADPH + H+ <=> L-Aspartate4-semialdehyde + NADP + Phosphate  (cytosol)
   Genes: fpa:FPR_30550 or kci:CKCE_0405

11. Homoserine Dehydrogenase (rxn27932_c), EC 1.1.1.3
   NADP + L-Homoserine <=> NADPH + H+ + L-Aspartate4-semialdehyde  (cytosol)
   Genes: fpr:FP2_05690

12. Aspartate Kinase (rxn27724_c), EC 2.7.2.4
   ATP + L-Aspartate <=> ADP + 4-Phospho-L-aspartate  (cytosol)
   Genes: cvi:CV_1018 or fpa:FPR_21080

13. dihydrolipoylprotein:NAD+ oxidoreductase (rxn30386_c), EC 1.8.1.4
   Dihydrolipolprotein + NAD <=> Lipoylprotein + NADH + H+  (cytosol)
   Genes: capn:CBG49_07080

14. D-Glycerate Dehydrogenase (rxn27943_c), EC 1.1.1.26, 1.1.1.29, 1.1.1.81
   NAD + Glycerate <=> Hydroxypyruvate + NADH + H+  (cytosol)
   Genes: sbu:SpiBuddy_0178

15. L-O-Phosphoserine phosphohydrolase (rxn30983_c), EC 3.1.3.3
   H2O + phosphoserine => Phosphate + L-Serine  (cytosol)
   Genes: fpl:Ferp_0598

16. L-Serine Ammonia-Lyase (rxn32961_c), EC 4.2.1.13, 4.3.1.17, 4.3.1.19
   L-Serine => NH3 + Pyruvate  (cytosol)
   Genes: cbol:CGC65_12155 or cbol:CGC65_12150 or amic:Ami3637_06960

17. 5,10-Methylenetetrahydrofolate:glycine hydroxymethyltransferase (rxn38130_c), EC 2.1.2.1
   L-Serine + Tetrahydrofolate <=> H2O + Glycine + 5-10-Methylenetetrahydrofolate  (cytosol)
   Genes: eha:Ethha_0447

18. Creatine amidinohydrolase (rxn01142_c), EC 3.5.3.3
   Creatine + H2O => Urea + Sarcosine  (cytosol)
   Genes: rsp:RSP_1752

19. SARCOX-RXN (rxn31075_c), EC 1.5.3.1
   H2O + O2 + Sarcosine => Formaldehyde + H2O2 + Glycine  (cytosol)
   Genes: gah:GAH_01958 or ctc:CTC_02435